Pathway: Nitrogen cycle - Desulfobulbus propionicus
KEGG pathway dpr01310
Organism: Desulfobulbus propionicus (Prokaryotes > Bacteria > Thermodesulfobacteriota > Desulfobulbus)
The steps and any description are KEGG's general ones. This genome's genes are matched to them by orthology.
Class: Pathway map

Dissimilatory nitrate reduction, nitrate => ammonia (module M00530, partly present):
(1) Nitrate => Nitrite. Nitrite + Acceptor + H2O <=> Nitrate + Reduced acceptor (R00798, EC 1.7.99.-). Catalysed by nitrate reductase (cytochrome): Despr_1379. Alternatively: 2 Ferrocytochrome + Nitrate <=> 2 Ferricytochrome + Nitrite + H2O (R03071, EC 1.9.6.1). Catalysed by nitrate reductase (cytochrome): Despr_1379.
(2) Nitrite => Ammonia. Ammonia + 2 H2O + 6 Ferricytochrome c <=> Nitrite + 6 Ferrocytochrome c + 6 H+ (R05712, EC 1.7.2.2). Catalysed by nitrite reductase (cytochrome c-552): Despr_1977; cytochrome c nitrite reductase small subunit: Despr_1978.

Further reactions:
  Nitrogen => Ammonia. 16 ATP + Nitrogen + 8 Reduced ferredoxin + 8 H+ + 16 H2O <=> 16 Orthophosphate + 16 ADP + 8 Oxidized ferredoxin + 2 Ammonia + Hydrogen (R05185, EC 1.18.6.1). Catalysed by nitrogenase molybdenum-iron protein alpha chain: Despr_3055; nitrogenase iron protein NifH: Despr_3052; nitrogenase molybdenum-iron protein beta chain: Despr_3056.

Modules complete in this genome:
  Nitrogen fixation, nitrogen => ammonia (M00175)
